One subsystem of pair6_20-280REF (csiro/PLUM), a genome-scale metabolic model of Pseudomonas aeruginosa PAO1: 5 reactions.
The model file names no subsystems; reactions are grouped by the subsystem or pathway that their identifiers have in BiGG, VMH, KEGG or MetaCyc, so a group may be only a fragment of its pathway.

1. MANAT3
   Acyl phosphatidylinositol mannoside di-mannose (tuberculosis) + Palmitoyl-CoA (n-C16:0CoA) => Di-acyl phosphatidylinositol mannoside di-mannose (tuberculosis) + CoA  (cytosol)

2. Acyl CoA dehydrogenase  cis hexadec 9 enoyl CoA
   FAD + Hexadecenoyl-CoA (n-C16:1CoA) => (E)-hexadec-2-enoyl-CoA + FADH2  (cytosol)

3. Fatty acyl ACP hydrolase
   Octadecynoyl ACP n C182ACP C29H51N2O8PRS + H2O => Octadecadienoate n C182 C18H31O2 + acyl carrier protein + H+  (cytosol)

4. Acyl CoA dehydrogenase  Phenylpentanoyl CoA
   Phenyl Pentanoyl CoA Phe C50CoA + FAD => Phenyl pent 2 enoyl CoA + FADH2  (cytosol)

5. FAD_24
   Undecanoyl Coenzyme A + CoA + FAD + NAD+ => Nonanoyl-CoA + Acetyl-CoA + FADH2 + NADH  (cytosol)

Subsystem: Fatty Acid Metabolism